# Cardiolipin Biosynthesis CL(18:0/18:0/18:0/18:2(9Z,12Z)) (SMP0084379, PW085397)

Organism: Caenorhabditis elegans
Category: Metabolic

## Description
Cardiolipin (CL) is an important component of the inner mitochondrial membrane where it constitutes about 20% of the total lipid composition. It is essential for the optimal function of numerous enzymes that are involved in mitochondrial energy metabolism (Wikipedia). Cardiolipin biosynthesis occurs mainly in the mitochondria, but there also exists an alternative synthesis route for CDP-diacylglycerol that takes place in the endoplasmic reticulum. This second route may supplement this pathway. All membrane-localized enzymes are coloured dark green in the image. First, dihydroxyacetone phosphate (or glycerone phosphate) from glycolysis is used by the cytosolic enzyme glycerol-3-phosphate dehydrogenase [NAD(+)] to synthesize sn-glycerol 3-phosphate. Second, the mitochondrial outer membrane enzyme glycerol-3-phosphate acyltransferase esterifies an acyl-group to the sn-1 position of sn-glycerol 3-phosphate to form 1-acyl-sn-glycerol 3-phosphate (lysophosphatidic acid or LPA). Third, the enzyme 1-acyl-sn-glycerol-3-phosphate acyltransferase converts LPA into phosphatidic acid (PA or 1,2-diacyl-sn-glycerol 3-phosphate) by esterifying an acyl-group to the sn-2 position of the glycerol backbone. PA is then transferred to the inner mitochondrial membrane to continue cardiolipin synthesis. Fourth, magnesium-dependent phosphatidate cytidylyltransferase catalyzes the conversion of PA into CDP-diacylglycerol. Fifth, CDP-diacylglycerol--glycerol-3-phosphate 3-phosphatidyltransferase synthesizes phosphatidylglycerophosphate (PGP). Sixth, phosphatidylglycerophosphatase and protein-tyrosine phosphatase dephosphorylates PGP to form phosphatidylglycerol (PG). Last, cardiolipin synthase catalyzes the synthesis of cardiolipin by transferring a phosphatidyl group from a second CDP-diacylglycerol to PG.

## Proteins
Probable glycerol-3-phosphate dehydrogenase 2 (gpdh-2, P34517); Probable cardiolipin synthase (CMP-forming) (crls-1, O01916); Uncharacterized protein (F13D11.3, Q19388); CDP-diacylglycerol--glycerol-3-phosphate 3-phosphatidyltransferase (pgs-1, Q9BL79); Phosphatidate cytidylyltransferase (cdgs-1, P53439); Putative 1-acyl-sn-glycerol-3-phosphate acyltransferase acl-1 (acl-1, Q93841); Probable glycerol-3-phosphate acyltransferase, mitochondrial (acl-6, Q22949)

## Metabolites
CDP-DG(18:0/18:0); CDP-DG(18:0/18:2(9Z,12Z)); CL(18:0/18:0/18:0/18:2(9Z,12Z)); Coenzyme A; Cytidine monophosphate; Cytidine triphosphate; Dihydroxyacetone phosphate; Glycerol 3-phosphate; Hydrogen Ion; LPA(18:0/0:0); NAD; NADH; PA(18:0/18:0); PG(18:0/18:0); PGP(18:0/18:0); Phosphate; Pyrophosphate; Stearoyl-CoA; Water

## Steps
1. NADH + Dihydroxyacetone phosphate + Hydrogen Ion => NAD + Glycerol 3-phosphate; catalysed by Glycerol-3-phosphate dehydrogenase [NAD(+)], cytoplasmic (gpdh-2)
2. Stearoyl-CoA + Glycerol 3-phosphate => Coenzyme A + LPA(18:0/0:0); catalysed by Probable glycerol-3-phosphate acyltransferase, mitochondrial (acl-6)
3. Stearoyl-CoA + LPA(18:0/0:0) => Coenzyme A + PA(18:0/18:0); catalysed by Putative 1-acyl-sn-glycerol-3-phosphate acyltransferase acl-1 (acl-1)
4. Transport: PA(18:0/18:0) [Mitochondrial Outer Membrane] => PA(18:0/18:0) [Mitochondrial Inner Membrane]
5. Cytidine triphosphate + PA(18:0/18:0) => Pyrophosphate + CDP-DG(18:0/18:0); catalysed by Phosphatidate cytidylyltransferase (cdgs-1); EC 2.7.7.41
6. CDP-DG(18:0/18:0) + Glycerol 3-phosphate => Cytidine monophosphate + PGP(18:0/18:0); catalysed by CDP-diacylglycerol--glycerol-3-phosphate 3-phosphatidyltransferase (pgs-1); EC 2.7.8.5
7. Water + PGP(18:0/18:0) => PG(18:0/18:0) + Phosphate; catalysed by Uncharacterized protein (F13D11.3)
8. PG(18:0/18:0) + CDP-DG(18:0/18:2(9Z,12Z)) => Cytidine monophosphate + CL(18:0/18:0/18:0/18:2(9Z,12Z)); catalysed by Probable cardiolipin synthase (CMP-forming) (crls-1)

## Linked pathways
Glycolysis via Dihydroxyacetone phosphate